Carbon metabolism - Myroides odoratus
KEGG pathway moa01200
Organism: Myroides odoratus (Prokaryotes > Bacteria > Bacteroidota > Myroides)
Projected from a reference pathway through KEGG orthologs, so not all of it need apply to this organism.
Class: Pathway map

Carbon metabolism is the most basic aspect of life. This map presents an overall view of central carbon metabolism, where the number of carbons is shown for each compound denoted by a circle, excluding a cofactor (CoA, CoM, THF, or THMPT) that is replaced by an asterisk. The map contains carbon utilization pathways of glycolysis (map00010), pentose phosphate pathway (map00030), and citrate cycle (map00020), and six known carbon fixation pathways (map00710 and map00720) as well as some pathways of methane metabolism (map00680). The six carbon fixation pathways are: (1) reductive pentose phosphate cycle (Calvin cycle) in plants and cyanobacteria that perform oxygenic photosynthesis, (2) reductive citrate cycle in photosynthetic green sulfur bacteria and some chemolithoautotrophs, (3) 3-hydroxypropionate bi-cycle in photosynthetic green nonsulfur bacteria, two variants of 4-hydroxybutyrate pathways in Crenarchaeota called (4) hydroxypropionate-hydroxybutyrate cycle and (5) dicarboxylate-hydroxybutyrate cycle, and (6) reductive acetyl-CoA pathway in methanogenic bacteria.

Citrate cycle (TCA cycle, Krebs cycle) (module M00009, complete in this genome):
1) Acetyl-CoA + Oxaloacetate <=> Citrate. Citrate + CoA <=> Acetyl-CoA + H2O + Oxaloacetate (R00351, EC 2.3.3.1, 2.3.3.5). Catalysed by citrate synthase: I6I89_01050; 2-methylcitrate synthase: prpC (I6I89_07740).
2) Citrate => Isocitrate. Citrate <=> cis-Aconitate + H2O (R01325, EC 4.2.1.3). Catalysed by aconitate hydratase: I6I89_03830, acnA (I6I89_15650); aconitate hydratase 2 / 2-methylisocitrate dehydratase: I6I89_03815. Then: Isocitrate <=> cis-Aconitate + H2O (R01900, EC 4.2.1.3). Catalysed by aconitate hydratase: I6I89_03830, acnA; aconitate hydratase 2 / 2-methylisocitrate dehydratase: I6I89_03815. Alternatively: Citrate <=> Isocitrate (R01324, EC 4.2.1.3). Catalysed by aconitate hydratase: I6I89_03830, acnA; aconitate hydratase 2 / 2-methylisocitrate dehydratase: I6I89_03815.
3) Isocitrate => 2-Oxoglutarate. Isocitrate + NADP+ <=> Oxalosuccinate + NADPH + H+ (R01899, EC 1.1.1.42). Catalysed by isocitrate dehydrogenase: I6I89_02130. Then: Oxalosuccinate <=> 2-Oxoglutarate + CO2 (R00268, EC 1.1.1.42). Catalysed by isocitrate dehydrogenase: I6I89_02130. Alternatively: Isocitrate + NADP+ <=> 2-Oxoglutarate + CO2 + NADPH + H+ (R00267, EC 1.1.1.42). Catalysed by isocitrate dehydrogenase: I6I89_02130.
4) 2-Oxoglutarate + Enzyme N6-(lipoyl)lysine => [Dihydrolipoyllysine-residue succinyltransferase] S-succinyldihydrolipoyllysine. 2-Oxoglutarate + Thiamin diphosphate <=> 3-Carboxy-1-hydroxypropyl-ThPP + CO2 (R00621, EC 1.2.4.2). Catalysed by 2-oxoglutarate dehydrogenase E1 component: I6I89_14420. Then: 3-Carboxy-1-hydroxypropyl-ThPP + Enzyme N6-(lipoyl)lysine <=> [Dihydrolipoyllysine-residue succinyltransferase] S-succinyldihydrolipoyllysine + Thiamin diphosphate (R03316, EC 1.2.4.2). Catalysed by 2-oxoglutarate dehydrogenase E1 component: I6I89_14420. Alternatively: 2-Oxoglutarate + Enzyme N6-(lipoyl)lysine <=> [Dihydrolipoyllysine-residue succinyltransferase] S-succinyldihydrolipoyllysine + CO2 (R01700, EC 1.2.4.2). Catalysed by 2-oxoglutarate dehydrogenase E1 component: I6I89_14420.
5) [Dihydrolipoyllysine-residue succinyltransferase] S-succinyldihydrolipoyllysine => Succinyl-CoA + Enzyme N6-(dihydrolipoyl)lysine. Succinyl-CoA + Enzyme N6-(dihydrolipoyl)lysine <=> CoA + [Dihydrolipoyllysine-residue succinyltransferase] S-succinyldihydrolipoyllysine (R02570, EC 2.3.1.61). Catalysed by 2-oxoglutarate dehydrogenase E2 component (dihydrolipoamide succinyltransferase): I6I89_13530, odhB (I6I89_14415).
6) Enzyme N6-(dihydrolipoyl)lysine => Enzyme N6-(lipoyl)lysine. Enzyme N6-(dihydrolipoyl)lysine + NAD+ <=> Enzyme N6-(lipoyl)lysine + NADH + H+ (R07618, EC 1.8.1.4). Catalysed by dihydrolipoyl dehydrogenase: lpdA (I6I89_02475), lpdA (I6I89_04515), lpdA (I6I89_06925).
7) Succinyl-CoA <=> Succinate. ATP + Succinate + CoA <=> ADP + Orthophosphate + Succinyl-CoA (R00405, EC 6.2.1.5). Catalysed by succinyl-CoA synthetase alpha subunit: sucD (I6I89_05190); succinyl-CoA synthetase beta subunit: sucC (I6I89_08020). Alternatively: Succinyl-CoA + Acetate <=> Acetyl-CoA + Succinate (R10343, EC 2.8.3.18). Catalysed by succinyl-CoA:acetate CoA-transferase: I6I89_11430.
8) Succinate <=> Fumarate. Quinone + Succinate <=> Hydroquinone + Fumarate (R02164, EC 1.3.5.1). Catalysed by succinate dehydrogenase flavoprotein subunit: I6I89_04135, I6I89_17645; succinate dehydrogenase iron-sulfur subunit: I6I89_04140, I6I89_17650; succinate dehydrogenase cytochrome b subunit: I6I89_04130, I6I89_17640.
9) Fumarate <=> (S)-Malate. (S)-Malate <=> Fumarate + H2O (R01082, EC 4.2.1.2). Catalysed by fumarate hydratase, class I: I6I89_17845; fumarate hydratase, class II: fumC (I6I89_13255).
10) (S)-Malate => Oxaloacetate. (S)-Malate + NAD+ <=> Oxaloacetate + NADH + H+ (R00342, EC 1.1.1.37). Catalysed by malate dehydrogenase: I6I89_05245. Alternatively: (S)-Malate + Quinone <=> Oxaloacetate + Hydroquinone (R00361, EC 1.1.5.4). Catalysed by malate dehydrogenase (quinone): I6I89_11160.

Glycolysis, core module involving three-carbon compounds (module M00002, complete in this genome):
1) Glycerone phosphate <=> D-Glyceraldehyde 3-phosphate. D-Glyceraldehyde 3-phosphate <=> Glycerone phosphate (R01015, EC 5.3.1.1). Catalysed by triosephosphate isomerase (TIM): I6I89_12050.
2) D-Glyceraldehyde 3-phosphate <=> 3-Phospho-D-glyceroyl phosphate. D-Glyceraldehyde 3-phosphate + Orthophosphate + NAD+ <=> 3-Phospho-D-glyceroyl phosphate + NADH + H+ (R01061, EC 1.2.1.12). Catalysed by glyceraldehyde 3-phosphate dehydrogenase (phosphorylating): I6I89_03760, gap (I6I89_11375), gap (I6I89_12660).
3) 3-Phospho-D-glyceroyl phosphate <=> 3-Phospho-D-glycerate. ATP + 3-Phospho-D-glycerate <=> ADP + 3-Phospho-D-glyceroyl phosphate (R01512, EC 2.7.2.3). Catalysed by phosphoglycerate kinase: I6I89_16610.
4) 3-Phospho-D-glycerate <=> 2-Phospho-D-glycerate. 2-Phospho-D-glycerate <=> 3-Phospho-D-glycerate (R01518, EC 5.4.2.12). Catalysed by 2,3-bisphosphoglycerate-independent phosphoglycerate mutase: I6I89_14690.
5) 2-Phospho-D-glycerate <=> Phosphoenolpyruvate. 2-Phospho-D-glycerate <=> Phosphoenolpyruvate + H2O (R00658, EC 4.2.1.11). Catalysed by enolase 1/2/3: eno (I6I89_01045).
6) Phosphoenolpyruvate => Pyruvate. ATP + Pyruvate <=> ADP + Phosphoenolpyruvate (R00200, EC 2.7.1.40). Catalysed by pyruvate kinase: pyk (I6I89_17535).

Methylcitrate cycle (module M00982, complete in this genome):
1) Oxaloacetate + Propanoyl-CoA <=> 2-Methylcitrate. 2-Methylcitrate + CoA <=> Propanoyl-CoA + Oxaloacetate + H2O (R00931, EC 2.3.3.5). Catalysed by 2-methylcitrate synthase: prpC.
2) 2-Methylcitrate => 2-Methyl-trans-aconitate. Reaction R11263. No gene is listed for this step.
3) 2-Methyl-trans-aconitate => (Z)-But-2-ene-1,2,3-tricarboxylate. Reaction R11264. No gene is listed for this step.
Alternative to steps 2-3: 2-Methylcitrate => (Z)-But-2-ene-1,2,3-tricarboxylate. 2-Methylcitrate <=> (Z)-But-2-ene-1,2,3-tricarboxylate + H2O (R04424, EC 4.2.1.79). Catalysed by 2-methylcitrate dehydratase: I6I89_07735.
4) (Z)-But-2-ene-1,2,3-tricarboxylate <=> (2S,3R)-3-Hydroxybutane-1,2,3-tricarboxylate. (2S,3R)-3-Hydroxybutane-1,2,3-tricarboxylate <=> (Z)-But-2-ene-1,2,3-tricarboxylate + H2O (R04425, EC 4.2.1.99). Catalysed by aconitate hydratase 2 / 2-methylisocitrate dehydratase: I6I89_03815.
5) (2S,3R)-3-Hydroxybutane-1,2,3-tricarboxylate <=> Succinate. (2S,3R)-3-Hydroxybutane-1,2,3-tricarboxylate <=> Pyruvate + Succinate (R00409, EC 4.1.3.30). Catalysed by methylisocitrate lyase: prpB (I6I89_07745).
6) Succinate <=> Fumarate. Reaction R02164 (I6I89_04135, I6I89_17645, I6I89_04140, I6I89_17650, I6I89_04130, I6I89_17640), as in step 8 of module M00009.
7) Fumarate <=> (S)-Malate. Reaction R01082 (I6I89_17845, fumC), as in step 9 of module M00009.
8) (S)-Malate => Oxaloacetate. Reaction R00342 (I6I89_05245), as in step 10 of module M00009. Alternatively: Reaction R00361 (I6I89_11160), as in step 10 of module M00009.

Pentose phosphate pathway, non-oxidative phase, fructose-6P => ribose-5P (module M00007, complete in this genome):
1) D-Fructose 6-phosphate + D-Glyceraldehyde 3-phosphate <=> D-Erythrose 4-phosphate + D-Xylulose 5-phosphate (R01067, EC 2.2.1.1). Catalysed by transketolase: I6I89_01475, I6I89_01480.
2) D-Erythrose 4-phosphate + D-Fructose 6-phosphate <=> Sedoheptulose 7-phosphate + D-Glyceraldehyde 3-phosphate. Sedoheptulose 7-phosphate + D-Glyceraldehyde 3-phosphate <=> D-Erythrose 4-phosphate + D-Fructose 6-phosphate (R08575, EC 2.2.1.2). Catalysed by transaldolase: fsa (I6I89_06495).
3) Sedoheptulose 7-phosphate + D-Glyceraldehyde 3-phosphate <=> D-Ribose 5-phosphate + D-Xylulose 5-phosphate (R01641, EC 2.2.1.1). Catalysed by transketolase: I6I89_01475, I6I89_01480.
4) D-Xylulose 5-phosphate <=> D-Ribulose 5-phosphate. D-Ribulose 5-phosphate <=> D-Xylulose 5-phosphate (R01529, EC 5.1.3.1). Catalysed by ribulose-phosphate 3-epimerase: I6I89_00330.
5) D-Ribulose 5-phosphate <=> D-Ribose 5-phosphate. D-Ribose 5-phosphate <=> D-Ribulose 5-phosphate (R01056, EC 5.3.1.6). Catalysed by ribose 5-phosphate isomerase B: rpiB (I6I89_16900).

Glycine cleavage system (module M00621, complete in this genome):
1) Glycine + Lipoylprotein <=> [Protein]-S8-aminomethyldihydrolipoyllysine + CO2 (R03425, EC 1.4.4.2). Catalysed by glycine cleavage system P protein (glycine dehydrogenase): gcvP (I6I89_03080).
2) [Protein]-S8-aminomethyldihydrolipoyllysine + Tetrahydrofolate <=> Dihydrolipoylprotein + 5,10-Methylenetetrahydrofolate + Ammonia (R04125, EC 2.1.2.10). Catalysed by glycine cleavage system T protein (aminomethyltransferase): gcvT (I6I89_11550).
3) Dihydrolipoylprotein => Lipoylprotein. Dihydrolipoylprotein + NAD+ <=> Lipoylprotein + NADH + H+ (R03815, EC 1.8.1.4). Catalysed by dihydrolipoyl dehydrogenase: lpdA.
4) From the substrate of step 2: Glycine + Tetrahydrofolate => Ammonia + 5,10-Methylenetetrahydrofolate. Glycine + Tetrahydrofolate + NAD+ <=> 5,10-Methylenetetrahydrofolate + Ammonia + CO2 + NADH + H+ (R01221, EC 1.4.1.27). Catalysed by glycine cleavage system P protein (glycine dehydrogenase): gcvP; dihydrolipoyl dehydrogenase: lpdA; glycine cleavage system T protein (aminomethyltransferase): gcvT; glycine cleavage system H protein: gcvH (I6I89_14155).

Cysteine biosynthesis, serine => cysteine (module M00021, complete in this genome):
1) L-Serine => O-Acetyl-L-serine. L-Serine + Acetyl-CoA <=> O-Acetyl-L-serine + CoA (R00586, EC 2.3.1.30). Catalysed by serine O-acetyltransferase: I6I89_06150.
2) O-Acetyl-L-serine + Hydrogen sulfide => L-Cysteine. O-Acetyl-L-serine + Hydrogen sulfide <=> L-Cysteine + Acetate (R00897, EC 2.5.1.47). Catalysed by cysteine synthase: cysK (I6I89_06145).

Reductive pentose phosphate cycle (Calvin cycle) (module M00165, partly present):
1) CO2 + D-Ribulose 1,5-bisphosphate => 3-Phospho-D-glycerate. Reaction R00024. No gene is listed for this step.
2) 3-Phospho-D-glycerate <=> 3-Phospho-D-glyceroyl phosphate. Reaction R01512 (I6I89_16610), as in step 3 of module M00002.
3) 3-Phospho-D-glyceroyl phosphate <=> D-Glyceraldehyde 3-phosphate. Reaction R01061 (I6I89_03760, gap), as in step 2 of module M00002.
4) D-Glyceraldehyde 3-phosphate <=> Glycerone phosphate. Reaction R01015 (I6I89_12050), as in step 1 of module M00002.
5) D-Glyceraldehyde 3-phosphate + Glycerone phosphate <=> D-Fructose 1,6-bisphosphate. D-Fructose 1,6-bisphosphate <=> Glycerone phosphate + D-Glyceraldehyde 3-phosphate (R01068, EC 4.1.2.13). Catalysed by fructose-bisphosphate aldolase, class II: fbaA (I6I89_13760).
6) D-Fructose 1,6-bisphosphate => D-Fructose 6-phosphate. D-Fructose 1,6-bisphosphate + H2O <=> D-Fructose 6-phosphate + Orthophosphate (R00762, EC 3.1.3.11). Catalysed by fructose-1,6-bisphosphatase I: fbp (I6I89_16005).
7) D-Fructose 6-phosphate + D-Glyceraldehyde 3-phosphate <=> D-Erythrose 4-phosphate + D-Xylulose 5-phosphate. Reaction R01067 (I6I89_01475, I6I89_01480), as in step 1 of module M00007.
8) D-Erythrose 4-phosphate + Glycerone phosphate => Sedoheptulose 1,7-bisphosphate. Sedoheptulose 1,7-bisphosphate <=> Glycerone phosphate + D-Erythrose 4-phosphate (R01829, EC 4.1.2.13). Catalysed by fructose-bisphosphate aldolase, class II: fbaA.
9) From the product of step 7: D-Erythrose 4-phosphate + D-Fructose 6-phosphate <=> Sedoheptulose 7-phosphate + D-Glyceraldehyde 3-phosphate. Reaction R08575 (fsa), as in step 2 of module M00007.
10) From the product of step 8: Sedoheptulose 1,7-bisphosphate => Sedoheptulose 7-phosphate. Reaction R01845. No gene is listed for this step.
11) Sedoheptulose 7-phosphate + D-Glyceraldehyde 3-phosphate <=> D-Ribose 5-phosphate + D-Xylulose 5-phosphate. Reaction R01641 (I6I89_01475, I6I89_01480), as in step 3 of module M00007.
12) D-Ribose 5-phosphate <=> D-Ribulose 5-phosphate. Reaction R01056 (rpiB), as in step 5 of module M00007.
13) From the product of step 11: D-Xylulose 5-phosphate <=> D-Ribulose 5-phosphate. Reaction R01529 (I6I89_00330), as in step 4 of module M00007.
14) D-Ribulose 5-phosphate => D-Ribulose 1,5-bisphosphate. Reaction R01523. No gene is listed for this step.

Glycolysis (Embden-Meyerhof pathway), glucose => pyruvate (module M00001, partly present):
1) alpha-D-Glucose => alpha-D-Glucose 6-phosphate. Reaction R01786 or R02189 or R09085. No gene is listed for this step.
2) alpha-D-Glucose 6-phosphate <=> D-Fructose 6-phosphate (R13199, EC 5.3.1.9). Catalysed by glucose-6-phosphate isomerase: pgi (I6I89_16115).
3) D-Fructose 6-phosphate => D-Fructose 1,6-bisphosphate. ATP + D-Fructose 6-phosphate <=> ADP + D-Fructose 1,6-bisphosphate (R00756, EC 2.7.1.11). Catalysed by 6-phosphofructokinase 1: pfkA (I6I89_11380).
4) D-Fructose 1,6-bisphosphate <=> Glycerone phosphate + D-Glyceraldehyde 3-phosphate. Reaction R01068 (fbaA), as in step 5 of module M00165.
5) Glycerone phosphate <=> D-Glyceraldehyde 3-phosphate. Reaction R01015 (I6I89_12050), as in step 1 of module M00002.
6) D-Glyceraldehyde 3-phosphate <=> 3-Phospho-D-glyceroyl phosphate. Reaction R01061 (I6I89_03760, gap), as in step 2 of module M00002.
7) 3-Phospho-D-glyceroyl phosphate <=> 3-Phospho-D-glycerate. Reaction R01512 (I6I89_16610), as in step 3 of module M00002.
8) 3-Phospho-D-glycerate <=> 2-Phospho-D-glycerate. Reaction R01518 (I6I89_14690), as in step 4 of module M00002.
9) 2-Phospho-D-glycerate <=> Phosphoenolpyruvate. Reaction R00658 (eno), as in step 5 of module M00002.
10) Phosphoenolpyruvate => Pyruvate. Reaction R00200 (pyk), as in step 6 of module M00002.

Serine biosynthesis, glycerate-3P => serine (module M00020, partly present):
1) 3-Phospho-D-glycerate => 3-Phosphonooxypyruvate. 3-Phospho-D-glycerate + NAD+ <=> 3-Phosphonooxypyruvate + NADH + H+ (R01513, EC 1.1.1.95). Catalysed by D-3-phosphoglycerate dehydrogenase / 2-oxoglutarate reductase: I6I89_03465, I6I89_17290.
2) 3-Phosphonooxypyruvate => O-Phospho-L-serine. O-Phospho-L-serine + 2-Oxoglutarate <=> 3-Phosphonooxypyruvate + L-Glutamate (R04173, EC 2.6.1.52). Catalysed by phosphoserine aminotransferase: serC (I6I89_03460), serC (I6I89_08475).
3) O-Phospho-L-serine => L-Serine. Reaction R00582. No gene is listed for this step.

Further reactions:
Acetyl-CoA => Malonyl-CoA. ATP + Acetyl-CoA + HCO3- <=> ADP + Orthophosphate + Malonyl-CoA (R00742, EC 6.4.1.2). Catalysed by acetyl-CoA carboxylase, biotin carboxylase subunit: accC (I6I89_15865); acetyl-CoA carboxylase carboxyl transferase subunit alpha: I6I89_13365; acetyl-CoA carboxylase carboxyl transferase subunit beta: I6I89_13765; acetyl-CoA carboxylase biotin carboxyl carrier protein: accB (I6I89_15860).
(R)-Methylmalonyl-CoA <=> Succinyl-CoA (R00833, EC 5.4.99.2). Catalysed by methylmalonyl-CoA mutase: I6I89_12695, I6I89_12700.
Crotonoyl-CoA <=> (S)-3-Hydroxybutanoyl-CoA. (S)-3-Hydroxybutanoyl-CoA <=> Crotonoyl-CoA + H2O (R03026, EC 4.2.1.150). Catalysed by short-chain-enoyl-CoA hydratase: I6I89_07710, I6I89_17775.
(S)-3-Hydroxybutanoyl-CoA <=> Acetoacetyl-CoA. (S)-3-Hydroxybutanoyl-CoA + NAD+ <=> Acetoacetyl-CoA + NADH + H+ (R01975, EC 1.1.1.35). Catalysed by 3-hydroxyacyl-CoA dehydrogenase: I6I89_07860.
Acetoacetyl-CoA <=> Acetyl-CoA. 2 Acetyl-CoA <=> CoA + Acetoacetyl-CoA (R00238, EC 2.3.1.9). Catalysed by acetyl-CoA C-acetyltransferase: I6I89_06930, I6I89_12630.
Hydrogen peroxide => Oxygen. 2 Hydrogen peroxide <=> Oxygen + 2 H2O (R00009, EC 1.11.1.6). Catalysed by catalase: I6I89_11155.
Glycine => L-Serine. 5,10-Methylenetetrahydrofolate + Glycine + H2O <=> Tetrahydrofolate + L-Serine (R00945, EC 2.1.2.1). Catalysed by glycine hydroxymethyltransferase: I6I89_10555, I6I89_10710.
Acetate => Acetyl-CoA. ATP + Acetate + CoA <=> AMP + Diphosphate + Acetyl-CoA (R00235, EC 6.2.1.1). Catalysed by acetyl-CoA synthetase: acs (I6I89_06730).
Formate + Tetrahydrofolate => 10-Formyltetrahydrofolate. Tetrahydrofolate + Formate + ATP <=> ADP + Orthophosphate + 10-Formyltetrahydrofolate (R00943, EC 6.3.4.3). Catalysed by formate--tetrahydrofolate ligase: I6I89_12835.
10-Formyltetrahydrofolate => 5,10-Methenyltetrahydrofolate. 5,10-Methenyltetrahydrofolate + H2O <=> 10-Formyltetrahydrofolate + H+ (R01655, EC 3.5.4.9). Catalysed by methylenetetrahydrofolate dehydrogenase (NADP+) / methenyltetrahydrofolate cyclohydrolase: I6I89_12185.
5,10-Methenyltetrahydrofolate => 5,10-Methylenetetrahydrofolate. 5,10-Methylenetetrahydrofolate + NADP+ <=> 5,10-Methenyltetrahydrofolate + NADPH (R01220, EC 1.5.1.5). Catalysed by methylenetetrahydrofolate dehydrogenase (NADP+) / methenyltetrahydrofolate cyclohydrolase: I6I89_12185.
3-Oxopropanoate => Acetyl-CoA. 3-Oxopropanoate + CoA + NAD+ <=> Acetyl-CoA + CO2 + NADH + H+ (R00705, EC 1.2.1.18, 1.2.1.27). Catalysed by malonate-semialdehyde dehydrogenase (acetylating) / methylmalonate-semialdehyde dehydrogenase: I6I89_07730.
3-Oxopropanoate => Acetyl-CoA. 3-Oxopropanoate + CoA + NADP+ <=> Acetyl-CoA + CO2 + NADPH + H+ (R00706, EC 1.2.1.18). Catalysed by malonate-semialdehyde dehydrogenase (acetylating) / methylmalonate-semialdehyde dehydrogenase: I6I89_07730.
Oxaloacetate => Phosphoenolpyruvate. ATP + Oxaloacetate <=> ADP + Phosphoenolpyruvate + CO2 (R00341, EC 4.1.1.49). Catalysed by phosphoenolpyruvate carboxykinase (ATP): pckA (I6I89_00085).
(S)-Malate <=> Pyruvate + CO2. (S)-Malate + NADP+ <=> Pyruvate + CO2 + NADPH + H+ (R00216, EC 1.1.1.40). Catalysed by malate dehydrogenase (oxaloacetate-decarboxylating)(NADP+): I6I89_14170.
D-Ribose 5-phosphate <=> 5-Phospho-alpha-D-ribose 1-diphosphate. ATP + D-Ribose 5-phosphate <=> AMP + 5-Phospho-alpha-D-ribose 1-diphosphate (R01049, EC 2.7.6.1). Catalysed by ribose-phosphate pyrophosphokinase: I6I89_17385.
Pyruvate => Acetyl-CoA. Pyruvate + CoA + NAD+ <=> Acetyl-CoA + CO2 + NADH + H+ (R00209, EC 1.2.1.104). Catalysed by pyruvate dehydrogenase E1 component subunit alpha: pdhA (I6I89_00730); pyruvate dehydrogenase E1 component subunit beta: I6I89_13715; dihydrolipoyl dehydrogenase: lpdA; pyruvate dehydrogenase E2 component (dihydrolipoyllysine-residue acetyltransferase): I6I89_00735.
Crotonoyl-CoA => Butanoyl-CoA. Butanoyl-CoA + NAD+ <=> Crotonoyl-CoA + NADH + H+ (R01171, EC 1.3.1.44). Catalysed by enoyl-[acyl-carrier protein] reductase / trans-2-enoyl-CoA reductase (NAD+): I6I89_11705.
(S)-3-Hydroxybutanoyl-CoA <=> Acetoacetyl-CoA. (S)-3-Hydroxybutanoyl-CoA + NADP+ <=> Acetoacetyl-CoA + NADPH + H+ (R01976, EC 1.1.1.157). Catalysed by 3-hydroxybutyryl-CoA dehydrogenase: I6I89_07125, I6I89_10665.
2-Oxoglutarate => Succinyl-CoA. 2-Oxoglutarate + CoA + NAD+ <=> Succinyl-CoA + CO2 + NADH + H+ (R08549, EC 1.2.1.105). Catalysed by 2-oxoglutarate dehydrogenase E1 component: I6I89_14420; dihydrolipoyl dehydrogenase: lpdA; 2-oxoglutarate dehydrogenase E2 component (dihydrolipoamide succinyltransferase): I6I89_13530, odhB.
alpha-D-Glucose 6-phosphate <=> beta-D-Fructose 6-phosphate (R02740, EC 5.3.1.9). Catalysed by glucose-6-phosphate isomerase: pgi.
L-Serine => Ammonia + Pyruvate. L-Serine <=> Pyruvate + Ammonia (R00220, EC 4.3.1.17, 4.3.1.19). Catalysed by L-serine dehydratase: I6I89_11495; threonine dehydratase: I6I89_01980.

Modules complete in this genome:
Cysteine biosynthesis, serine => cysteine (M00021)
Citrate cycle, first carbon oxidation, oxaloacetate => 2-oxoglutarate (M00010)
Citrate cycle, second carbon oxidation, 2-oxoglutarate => oxaloacetate (M00011)
Glycolysis, core module involving three-carbon compounds (M00002)
PRPP biosynthesis, ribose-5P => PRPP (M00005)
Pentose phosphate pathway, non-oxidative phase, fructose-6P => ribose-5P (M00007)
Citrate cycle (TCA cycle, Krebs cycle) (M00009)
Glycine cleavage system (M00621)
Pyruvate oxidation, pyruvate => acetyl-CoA (M00307)
Methylcitrate cycle (M00982)
